MAG4 (Sahak212/metabolic_models): TCA cycle V (2-oxoglutarate synthase)
Organism: an organism or community that the file does not name
24 reactions and 9 genes.

- NAD + L-Malate ⇌ H+ + NADH + Oxaloacetate in the cytosol. (S)-malate:NAD+ oxidoreductase (EC 1.1.1.37), encoded by contig_2_687275_688189.
- H2O + Oxaloacetate + Acetyl-CoA → H+ + CoA + Citrate in the cytosol. acetyl-CoA:oxaloacetate C-acetyltransferase (thioester-hydrolysing) (EC 2.3.3.3, 2.3.3.16, 2.3.3.1, 4.1.3.7), encoded by contig_4_1058319_1057105.
- Citrate ⇌ Isocitrate in the cytosol. citrate hydroxymutase (EC 4.2.1.3, 4.2.1.4), encoded by contig_5_6930_5185.
- NADP + Isocitrate → CO2 + 2-Oxoglutarate + NADPH in the cytosol. Isocitrate:NADP+ oxidoreductase (decarboxylating) (EC 1.1.1.42), encoded by contig_4_1054956_1053967.
- NADP + Isocitrate ⇌ H+ + NADPH + Oxalosuccinate in the cytosol. Isocitrate:NADP+ oxidoreductase (decarboxylating) (EC 1.1.1.42), encoded by contig_4_1054956_1053967.
- H+ + Oxalosuccinate → CO2 + 2-Oxoglutarate in the cytosol. oxalosuccinate carboxy-lyase (2-oxoglutarate-forming) (EC 1.1.1.42), encoded by contig_4_1054956_1053967.
- NADP + D-threo-Isocitric acid ⇌ H+ + NADPH + Oxalosuccinate in the cytosol. Isocitrate:NADP+ oxidoreductase (EC 1.1.1.42), encoded by contig_4_1054956_1053967.
- NADP + D-erythro-Isocitric acid ⇌ H+ + NADPH + Oxalosuccinate in the cytosol. Isocitrate:NADP+ oxidoreductase (EC 1.1.1.42), encoded by contig_4_1054956_1053967.
- Isocitrate ⇌ H2O + cis-Aconitate in the cytosol. isocitrate hydro-lyase (cis-aconitate-forming) (EC 4.2.1.3, 4.2.1.4), encoded by contig_5_6930_5185.
- Citrate ⇌ H2O + cis-Aconitate in the cytosol. citrate hydro-lyase (cis-aconitate-forming) (EC 4.2.1.3, 4.2.1.4), encoded by contig_5_6930_5185.
- D-threo-Isocitric acid ⇌ H2O + cis-Aconitate in the cytosol. isocitrate hydro-lyase (cis-aconitate-forming) (EC 4.2.1.3, 4.2.1.4), encoded by contig_5_6930_5185.
- D-erythro-Isocitric acid ⇌ H2O + cis-Aconitate in the cytosol. isocitrate hydro-lyase (cis-aconitate-forming) (EC 4.2.1.3, 4.2.1.4), encoded by contig_5_6930_5185.
- Citrate ⇌ D-threo-Isocitric acid in the cytosol. citrate hydroxymutase (EC 4.2.1.3, 4.2.1.4), encoded by contig_5_6930_5185.
- NADP + D-threo-Isocitric acid → CO2 + 2-Oxoglutarate + NADPH in the cytosol. Isocitrate:NADP+ oxidoreductase (decarboxylating) (EC 1.1.1.42), encoded by contig_4_1054956_1053967.
- Citrate ⇌ D-erythro-Isocitric acid in the cytosol. citrate hydroxymutase (EC 4.2.1.3, 4.2.1.4), encoded by contig_5_6930_5185.
- NADP + D-erythro-Isocitric acid → CO2 + 2-Oxoglutarate + NADPH in the cytosol. Isocitrate:NADP+ oxidoreductase (decarboxylating) (EC 1.1.1.42), encoded by contig_4_1054956_1053967.
- L-Malate ⇌ H2O + Fumarate in the cytosol. (S)-malate hydro-lyase (fumarate-forming) (EC 4.2.1.2), no gene assigned.
- Fumarate + Menaquinol 8 → Succinate + Menaquinone 8 in the cytosol. fumarate reductase (EC 1.3.5.1), encoded by (contig_2_332101_333807 or contig_4_202055_200385) and contig_3_155249_153459.
- ATP + CoA + Succinate ⇌ Phosphate + ADP + Succinyl-CoA in the cytosol. Succinate:CoA ligase (ADP-forming) (EC 6.2.1.5), encoded by contig_2_681426_682286 and contig_2_680254_681354.
- Succinate + Ubiquinone-8 → Fumarate + Ubiquinol-8 in the cytosol. fumarate reductase complex (i.e. FRD, involved in anaerobic respiration, repressed in aerobic respiration) (EC 1.3.5.1), encoded by contig_2_332101_333807 or contig_4_202055_200385.
- Fumarate + 2-Demethylmenaquinol 8 → Succinate + 2-Demethylmenaquinone 8 in the cytosol. fumarate reductase (EC 1.3.5.1), encoded by (contig_2_332101_333807 or contig_4_202055_200385) and contig_3_155249_153459.
- Succinate + Ubiquinone-6 → Fumarate + Ubiquinol-6 in the cytosol. Succinic dehydrogenase (EC 1.3.5.1), encoded by contig_2_332101_333807 or contig_4_202055_200385.
- Fumarate [cytosol] + mql7 [extracellular space] ⇌ Succinate [cytosol] + Menaquinone 7 [extracellular space]. succinate dehydrogenase (menaquinol 7:0 proton) (EC 1.3.5.1), encoded by (contig_2_332101_333807 or contig_4_202055_200385) and contig_3_155249_153459.
- Fumarate [cytosol] + methymenaquinol 7 [extracellular space] → Succinate [cytosol] + methylmenaquinone 7 [extracellular space]. succinate dehydrogenase (methylmenaquinol 7: 0proton) (EC 1.3.5.1), encoded by (contig_2_332101_333807 or contig_4_202055_200385) and contig_3_155249_153459.